One subsystem of 1403338.3 (emmamglass/PATHGENN), a genome-scale metabolic model of Porphyromonas gingivalis A7A1-28: 4 reactions and 7 genes.
The model file names no subsystems; reactions are grouped by the subsystem or pathway that their identifiers have in BiGG, VMH, KEGG or MetaCyc, so a group may be only a fragment of its pathway.
Identifiers like pgn:PGN_0497 are KEGG genes, often of other species, which seem to stand in for this genome's matching genes.

1. Complex_II, EC 1.3.5.1
   Succinate + Q <-> QH2 + Fumarate  (cytosol)
   Genes: pgn:PGN_0497 or pgi:PG_1614 or pgi:PG_1616

2. Fumarate Hydratase, EC 4.2.1.2
   L-Malate <-> H2O + Fumarate  (cytosol)
   Genes: pgn:PGN_0893

3. Pyruvic Carboxylase, EC 6.4.1.1
   ATP + Pyruvate + H2CO3 -> ADP + Phosphate + Oxaloacetate + H+  (cytosol)
   Genes: pgi:PG_0249 or crx:CRECT_0496

4. Malate Dehydrogenase (Nad), EC 1.1.1.299, 1.1.1.37
   NAD + L-Malate <-> NADH + Oxaloacetate + H+  (cytosol)
   Genes: pgn:PGN_1880

Genes: pgn:PGN_0497, pgi:PG_1614, pgi:PG_1616, pgn:PGN_0893, pgi:PG_0249, crx:CRECT_0496, pgn:PGN_1880

Subsystem: Citrate cycle (TCA cycle)